L_helveticus_CNRZ32 (BioSystemsUM/lab_models): Arginine and proline metabolism
Organism: an organism or community that the file does not name
4 reactions and 5 genes.
The model file names no subsystems; reactions are grouped by the subsystem or pathway that their identifiers have in BiGG, VMH, KEGG or MetaCyc, so a group may be only a fragment of its pathway.

- L-Arginine + ATP + TRNA(Arg) → AMP + L-Arginyl-tRNA(Arg) + H+ + Diphosphate in the cytoplasm. Arginyl tRNA synthetase, encoded by LHE_RS20705.
- H+ + L Ornithine → CO2 + Putrescine in the cytoplasm. Ornithine Decarboxylase (EC 4.1.1.17), encoded by LHE_RS17255 or LHE_RS13895.
- H2O + NADP+ + Succinic semialdehyde → 2 H+ + NADPH + Succinate in the cytoplasm. Succinate-semialdehyde dehydrogenase (NADP) (EC 1.2.1.16, 1.2.1.79), encoded by LHE_RS14120.
- 5-Methylthioadenosine + H2O → 5-Methylthio-D-ribose + Adenine in the cytoplasm. Methylthioadenosine nucleosidase (EC 3.2.2.16, 3.2.2.9), encoded by LHE_RS16255.

Genes: LHE_RS20705, LHE_RS17255, LHE_RS13895, LHE_RS14120, LHE_RS16255